Path2Models BMID000000140770: Toluene degradation
Organism: Bartonella grahamii (strain as4aup)
1 reaction and 1 gene.
The model assigns no subsystems; reactions are grouped by the KEGG pathway of their KEGG reaction, so a group may be only a fragment of its pathway. Arrows are two-way because the pipeline did not curate directions.

- H2O + 3-phenylphenol + NADP(+) <=> H(+) + dioxygen + NADPH + toluene in the intracellular. Toluene,NADPH:oxogen oxidoreductase (3-hydroxylating) (EC 1.14.13.-), encoded by Bgr_18260. KEGG R03562.